Model Exported from COBRA Toolbox (emilpaulitz/PCM), a genome-scale metabolic model of an organism or community that the file does not name: subsystems with one or two reactions (part 2 of 3)

- UDP-Glucose <-> UDP-alpha-D-galactose in the chloroplast. UDPG epimerase (EC 5.1.3.2), no gene assigned.
Subsystem: MetaCyc:UDP-alpha-D-galactose biosynthesis

- UDP-Glucose <-> UDP-alpha-D-galactose in the chloroplast. UDPG epimerase (EC 5.1.3.2), no gene assigned.
Subsystem: UDP-galactose synthesis

- sn-Glycerol 3-phosphate [chloroplast] + [FA0706] 16:0-acp [Hexadecanoyl-[acyl-carrier-protein]] [chloroplast] -> holo-[acyl-carrier-protein] [chloroplast] + [GP1005] LPA(16:0/0:0) [chloroplastMembrane]. glycerol 3-phosphate acyltransferase (EC 2.3.1.15), no gene assigned. PMID 16774646.
- sn-Glycerol 3-phosphate [chloroplast] + [FA0706] 18:1(9Z)-acp [Oleoyl-(acyl-carrier-protein)] [chloroplast] -> holo-[acyl-carrier-protein] [chloroplast] + [GP1005] LPA(18:1(9Z)/0:0), prokaryotic [chloroplastMembrane]. glycerol 3-phosphate acyltransferase (EC 2.3.1.15), no gene assigned. PMID 16774646.
Subsystem: lysophosphatidic acid synthesis, chloroplast

- [FA0706] 16:0-acp [Hexadecanoyl-[acyl-carrier-protein]] [chloroplast] + [GP1005] LPA(16:0/0:0) [chloroplastMembrane] -> holo-[acyl-carrier-protein] [chloroplast] + [GP1001] PA(16:0/16:0) [chloroplastMembrane]. 1-acyl-sn-glycerol-3-phosphate acyltransferase (EC 2.3.1.n4), no gene assigned. PMID 15169931.
- [FA0706] 16:0-acp [Hexadecanoyl-[acyl-carrier-protein]] [chloroplast] + [GP1005] LPA(18:1(9Z)/0:0), prokaryotic [chloroplastMembrane] -> holo-[acyl-carrier-protein] [chloroplast] + [GP1001] PA(18:1(9Z)/16:0), prokaryotic [chloroplastMembrane]. 1-acyl-sn-glycerol-3-phosphate acyltransferase (EC 2.3.1.n4), no gene assigned. PMID 15169931.
Subsystem: phosphatidic acid synthesis, chloroplast

- Cytidine triphosphate [chloroplast] + H+, proton [chloroplast] + [GP1001] PA(18:1(9Z)/16:0), prokaryotic [chloroplastMembrane] -> Diphosphate, Pyrophosphate [chloroplast] + [GP1301] CDP-DG(18:1(9Z)/16:0), prokaryotic [chloroplastMembrane]. CDP-diacylglycerol synthase (EC 2.7.7.41), no gene assigned.
Subsystem: CDP-diacylglycerol synthesis, chloroplast

- O2, oxygen [chloroplast] + 2 H+, proton [chloroplast] + 2 Reduced ferredoxin [chloroplast] + [GP0401] PG(18:2(9Z,12Z)/16:1(3E)), prokaryotic [chloroplastMembrane] -> 2 H2O, water [chloroplast] + 2 Oxidized ferredoxin [chloroplast] + [GP0401] PG(18:3(9Z,12Z,15Z)/16:1(3E)), prokaryotic [chloroplastMembrane]. sn-2 acyl-lipid omega-3 desaturase, chloroplastic (EC 1.14.19.35), encoded by GH714_008118 or lcl_JAAGAX010000003.1_prot_KAF2319067.1_2759 or lcl_JAAGAX010000016.1_prot_KAF2288521.1_1492. PMID 15545277.
- H2O, water [chloroplast] + [GP0501] PGP(18:1(9Z)/16:0), prokaryotic [chloroplastMembrane] -> Orthophosphate [chloroplast] + [GP0401] PG(18:1(9Z)/16:0), prokaryotic [chloroplastMembrane]. phosphatidylglycerol-phosphate phosphatase (EC 3.1.3.27), no gene assigned.
Subsystem: phosphatidylglycerol synthesis, chloroplast

- sn-Glycerol 3-phosphate [chloroplast] + [GP1301] CDP-DG(18:1(9Z)/16:0), prokaryotic [chloroplastMembrane] -> Cytidine 5-monophosphate [chloroplast] + H+, proton [chloroplast] + [GP0501] PGP(18:1(9Z)/16:0), prokaryotic [chloroplastMembrane]. phosphatidylglycerol-phosphate synthase (EC 2.7.8.5), encoded by lcl_JAAGAX010000013.1_prot_KAF2295866.1_767 or lcl_JAAGAX010000013.1_prot_KAF2295875.1_724.
Subsystem: phosphatidylglycerophosphate synthesis, chloroplast

- UDP-6-sulfoquinovose [chloroplast] + [GL0201] DG(18:1(9Z)/16:0), prokaryotic [chloroplastMembrane] -> Uridine diphosphate [chloroplast] + H+, proton [chloroplast] + [GL0501] SQDG(18:1(9Z)/16:0), prokaryotic [chloroplastMembrane]. sulfoquinovosyl transferase (EC 2.4.1.-), encoded by lcl_JAAGAX010000008.1_prot_KAF2306389.1_665 or lcl_JAAGAX010000016.1_prot_KAF2288553.1_1433.
- O2, oxygen [chloroplast] + 2 H+, proton [chloroplast] + 2 Reduced ferredoxin [chloroplast] + [GL0501] SQDG(18:2(9Z,12Z)/16:0), prokaryotic [chloroplastMembrane] -> 2 H2O, water [chloroplast] + 2 Oxidized ferredoxin [chloroplast] + [GL0501] SQDG(18:3(9Z,12Z,15Z)/16:0), prokaryotic [chloroplastMembrane]. sn-2 acyl-lipid omega-3 desaturase, chloroplastic (EC 1.14.19.35), encoded by GH714_008118 or lcl_JAAGAX010000003.1_prot_KAF2319067.1_2759 or lcl_JAAGAX010000016.1_prot_KAF2288521.1_1492. PMID 15545277.
Subsystem: sulfolipid synthesis, prokaryotic pathway

- UDP-6-sulfoquinovose [chloroplast] + [GL0201] DG(16:0/18:2(9Z,12Z)), eukaryotic [chloroplastMembrane] -> Uridine diphosphate [chloroplast] + H+, proton [chloroplast] + [GL0501] SQDG(16:0/18:2(9Z,12Z)), eukaryotic [chloroplastMembrane]. sulfoquinovosyl transferase (EC 2.4.1.-), encoded by lcl_JAAGAX010000008.1_prot_KAF2306389.1_665 or lcl_JAAGAX010000016.1_prot_KAF2288553.1_1433.
- O2, oxygen [chloroplast] + 2 H+, proton [chloroplast] + 2 Reduced ferredoxin [chloroplast] + [GL0501] SQDG(16:0/18:2(9Z,12Z)), eukaryotic [chloroplastMembrane] -> 2 H2O, water [chloroplast] + 2 Oxidized ferredoxin [chloroplast] + [GL0501] SQDG(16:0/18:3(9Z,12Z,15Z)), eukaryotic [chloroplastMembrane]. sn-2 acyl-lipid omega-3 desaturase, chloroplastic (EC 1.14.19.35), encoded by GH714_008118 or lcl_JAAGAX010000003.1_prot_KAF2319067.1_2759 or lcl_JAAGAX010000016.1_prot_KAF2288521.1_1492. PMID 15545277.
Subsystem: sulfolipid synthesis, eukaryotic pathway

- UDP-Glucose + H+, proton + Sulfite -> H2O, water + UDP-6-sulfoquinovose in the chloroplast. UDP-sulfoquinovose synthase (EC 3.13.1.1), encoded by GH714_037066.
Subsystem: MetaCyc:sulfoquinovosyl diacylglycerol biosynthesis

- Adenosine 5-triphosphate + Glycerol <-> Adenosine 5-diphosphate + H+, proton + sn-Glycerol 3-phosphate in the chloroplast. ATP:glycerol 3-phosphotransferase (EC 2.7.1.30), encoded by Potri.009G122300 or Potri.003G030900. Evidence and GPR from Uniprot or BRENDA
- UDP-Glucose + H+, proton + Sulfite -> H2O, water + UDP-6-sulfoquinovose in the chloroplast. UDP-sulfoquinovose synthase (EC 3.13.1.1), encoded by GH714_037066.
Subsystem: glycerolipid metabolism

- H2O, water [chloroplast] + [GL0501] MGDG(18:2(9Z,12Z)_18:3(9Z,12Z,15Z)) [chloroplastMembrane] -> H+, proton [chloroplast] + [FA0101] FA 18:3(9Z,12Z,15Z) [chloroplastMembrane] + [GL0401] MGMG(0:0/18:2(9Z,12Z)) [chloroplast]. heat Inducible Lipase (EC 3.1.1.-), no gene assigned.
- [FA0706] 16:0-acp [Hexadecanoyl-[acyl-carrier-protein]] [chloroplast] + [GL0401] MGMG(0:0/18:2(9Z,12Z)) [chloroplast] -> holo-[acyl-carrier-protein] [chloroplast] + [GL0501] MGDG(16:0/18:2(9Z,12Z)), eukaryotic [chloroplastMembrane]. galactosylacylglycerol O-acyltransferase (EC 2.3.1.141), no gene assigned.
Subsystem: lipid remodeling, heat shock stress

- [FA0200] FA 18:4;O [(9Z)-(13S)-12,13-Epoxyoctadeca-9,11,15-trienoate] -> [FA0201] FA 18:4;O [(15Z)-12-Oxophyto-10,15-dienoate] in the chloroplastMembrane. Allene oxide cyclase (EC 5.3.99.6), encoded by GH714_032256 or GH714_041046.
Subsystem: MetaCyc:jasmonic acid biosynthesis

- [FA0200] FA 18:4;O [(9Z)-(13S)-12,13-Epoxyoctadeca-9,11,15-trienoate] -> [FA0201] FA 18:4;O [(15Z)-12-Oxophyto-10,15-dienoate] in the chloroplastMembrane. Allene oxide cyclase (EC 5.3.99.6), encoded by GH714_032256 or GH714_041046.
Subsystem: oxylipin metabolism

- [PR0101] Isopentenyl_diphosphate + Dimethylallyl_diphosphate -> Diphosphate, Pyrophosphate + Geranyl_diphosphate in the chloroplast. dimethylallyltranstransferase_d0 (EC 2.5.1.1), encoded by GH714_012127.
Subsystem: MetaCyc:geranyl diphosphate biosynthesis

- [PR0101] Isopentenyl_diphosphate + Dimethylallyl_diphosphate -> Diphosphate, Pyrophosphate + Geranyl_diphosphate in the chloroplast. dimethylallyltranstransferase_d0 (EC 2.5.1.1), encoded by GH714_012127.
- [PR0101] Isopentenyl_diphosphate + Geranyl_diphosphate -> Diphosphate, Pyrophosphate + [PR010301] trans_trans-Farnesyl_diphosphate in the chloroplast. (2E,6E)-farnesyl diphosphate synthase (EC 2.5.1.10), no gene assigned.
Subsystem: MetaCyc:trans, trans-farnesyl diphosphate biosynthesis

- [PR0101] Isopentenyl_diphosphate + Geranyl_diphosphate -> Diphosphate, Pyrophosphate + [PR010301] trans_trans-Farnesyl_diphosphate in the chloroplast. (2E,6E)-farnesyl diphosphate synthase (EC 2.5.1.10), no gene assigned.
- 3 H+, proton + [PR0101] Isopentenyl_diphosphate + [PR010301] trans_trans-Farnesyl_diphosphate -> Diphosphate, Pyrophosphate + trans,trans,cis-Geranylgeranyl diphosphate in the chloroplast. farnesyl diphosphate:isopentenyl diphosphate farnesyl cistransferase (EC 2.5.1.-), encoded by lcl_JAAGAX010000005.1_prot_KAF2314460.1_1367 or lcl_JAAGAX010000016.1_prot_KAF2287644.1_2556 or lcl_JAAGAX010000016.1_prot_KAF2287648.1_2553 or lcl_JAAGAX010000018.1_prot_KAF2283606.1_1031. Imported from aragem model, gpr from Uniprot
Subsystem: MetaCyc:polyisoprenoid biosynthesis

- [PR0101] Isopentenyl_diphosphate + [PR010301] trans_trans-Farnesyl_diphosphate <-> Diphosphate, Pyrophosphate + Geranylgeranyl_diphosphate in the chloroplast. geranylgeranyl pyrophosphate synthetase d0 (EC 2.5.1.29), encoded by lcl_JAAGAX010000005.1_prot_KAF2314460.1_1367 or lcl_JAAGAX010000016.1_prot_KAF2287644.1_2556 or lcl_JAAGAX010000016.1_prot_KAF2287648.1_2553 or lcl_JAAGAX010000018.1_prot_KAF2283606.1_1031.
Subsystem: MetaCyc:geranylgeranyl diphosphate biosynthesis

- [PR0101] Isopentenyl_diphosphate + [PR010301] trans_trans-Farnesyl_diphosphate <-> Diphosphate, Pyrophosphate + Geranylgeranyl_diphosphate in the chloroplast. geranylgeranyl pyrophosphate synthetase d0 (EC 2.5.1.29), encoded by lcl_JAAGAX010000005.1_prot_KAF2314460.1_1367 or lcl_JAAGAX010000016.1_prot_KAF2287644.1_2556 or lcl_JAAGAX010000016.1_prot_KAF2287648.1_2553 or lcl_JAAGAX010000018.1_prot_KAF2283606.1_1031.
Subsystem: MetaCyc:plaunotol biosynthesis

- O2, oxygen + 2 Plastoquinol-9 -> 2 H2O, water + 2 Plastoquinone-9 in the chloroplast. Alternative NAD(P)H-ubiquinone oxidoreductase C1 (EC 1.10.3.11), no gene assigned.
Subsystem: Redox cofactors

- Lycopene -> delta-Carotene in the chloroplast. carotenoid psi-end group lyase (decyclizing); 5.5.1.18, no gene assigned.
- delta-Carotene -> alpha-Carotene in the chloroplast. carotenoid beta-end group lyase (decyclizing); 5.5.1.19, no gene assigned.
Subsystem: MetaCyc:alpha-carotene biosynthesis

- delta-Carotene -> alpha-Carotene in the chloroplast. carotenoid beta-end group lyase (decyclizing); 5.5.1.19, no gene assigned.
Subsystem: MetaCyc:lutein biosynthesis

- H2O, water + Adenosine 5-triphosphate + Aspartate + Glutamine -> Diphosphate, Pyrophosphate + Adenosine 5-monophosphate + Glutamate + H+, proton + L-Asparagine in the chloroplast. L-aspartate:L-glutamine amido-ligase (AMP-forming) (EC 6.3.5.4), no gene assigned.
Subsystem: MetaCyc:L-asparagine biosynthesis I

- Glutamine + H+, proton + Chorismate -> Glutamate + 4-Amino-4-deoxychorismate in the chloroplast. chorismate:L-glutamine aminotransferase; 2.6.1.85, no gene assigned.
- 4-Amino-4-deoxychorismate -> Pyruvate + H+, proton + 4-Aminobenzoate; p-ABA in the chloroplast. 4-amino-4-deoxychorismate pyruvate-lyase; 4.1.3.38, encoded by (At1g24807 and At2g29690 and At3g55870 and At5g57890) or (lcl_JAAGAX010000008.1_prot_KAF2305695.1_2722 and At2g29690 and At3g55870 and At5g57890) or (At1g25220 and At2g29690 and At3g55870 and At5g57890) or (At1g24807 and At2g29690 and At5g05730 and At5g57890) or (lcl_JAAGAX010000008.1_prot_KAF2305695.1_2722 and At2g29690 and At5g05730 and At5g57890) or (At1g25220 and At2g29690 and At5g05730 and At5g57890).
Subsystem: MetaCyc:4-aminobenzoate biosynthesis I

- alpha-Ketoglutarate, 2-Oxoglutarate + H+, proton + L-Tyrosine <-> Glutamate + 3-(4-Hydroxyphenyl)pyruvate in the chloroplast. L-tyrosine:2-oxoglutarate aminotransferase (EC 2.6.1.1, 2.6.1.9), encoded by lcl_JAAGAX010000015.1_prot_KAF2290995.1_579 or lcl_JAAGAX010000017.1_prot_KAF2286956.1_1282.
Subsystem: MetaCyc:3-(4-hydroxyphenyl)pyruvate biosynthesis

- H2O, water + Cys-Gly -> Glycine + Cysteine in the chloroplast. L-cysteinylglycine dipeptidase (EC 3.4.11.1, 3.4.11.2, 3.4.11.23, 3.4.13.-), encoded by GH714_010787. Imported from aragem model, gpr from Uniprot
- 2 H2O, water + Adenosine 5-triphosphate + 5-Oxoproline -> Adenosine 5-diphosphate + Orthophosphate + Glutamate + 2 H+, proton in the chloroplast. 5-oxo-L-proline amidohydrolase (ATP-hydrolysing) (EC 3.5.2.9), encoded by Potri.017G124400 or Potri.004G091000. Evidence and GPR from Uniprot or BRENDA
Subsystem: MetaCyc:gamma-glutamyl cycle

- H2O, water + Cys-Gly -> Glycine + Cysteine in the chloroplast. L-cysteinylglycine dipeptidase (EC 3.4.11.1, 3.4.11.2, 3.4.11.23, 3.4.13.-), encoded by GH714_010787. Imported from aragem model, gpr from Uniprot
Subsystem: MetaCyc:glutathione degradation

- Guanosine triphosphate + Uridine -> Guanosine diphosphate + H+, proton + Uridine 5-phosphate in the chloroplast. GTP:uridine 5'-phosphotransferase (EC 2.7.1.48), encoded by lcl_JAAGAX010000005.1_prot_KAF2316428.1_476 or lcl_JAAGAX010000005.1_prot_KAF2316441.1_489 or lcl_JAAGAX010000008.1_prot_KAF2305948.1_1353 or lcl_JAAGAX010000008.1_prot_KAF2305953.1_2202. Imported from aragem model, gpr from Uniprot
Subsystem: MetaCyc:pyrimidine salvage pathway

- NADP+ + Pyridoxine <-> NADPH + H+, proton + Pyridoxal in the chloroplast. pyridoxine:NADP+ 4-oxidoreductase (EC 1.1.1.65), encoded by lcl_JAAGAX010000011.1_prot_KAF2299469.1_1938. Imported from aragem model, gpr from Uniprot
Subsystem: MetaCyc:pyridoxal 5'-phosphate salvage I

- NADP+ + Pyridoxine <-> NADPH + H+, proton + Pyridoxal in the chloroplast. pyridoxine:NADP+ 4-oxidoreductase (EC 1.1.1.65), encoded by lcl_JAAGAX010000011.1_prot_KAF2299469.1_1938. Imported from aragem model, gpr from Uniprot
Subsystem: MetaCyc:pyridoxal 5'-phosphate salvage II (plants)

- H2O, water + (R)-S-Lactoylglutathione <-> Glutathione + 2 H+, proton + (R)-Lactate in the chloroplast. (R)-S-Lactoylglutathione hydrolase (EC 3.1.2.6), encoded by GH714_011394.
- (R)-S-Lactoylglutathione <-> Glutathione + H+, proton + Methylglyoxal in the chloroplast. (R)-S-Lactoylglutathione methylglyoxal-lyase (isomerizing) (EC 4.4.1.5), encoded by GH714_031502.
Subsystem: MetaCyc:methylglyoxal degradation I

- H2O, water + (R)-S-Lactoylglutathione <-> Glutathione + 2 H+, proton + (R)-Lactate in the chloroplast. (R)-S-Lactoylglutathione hydrolase (EC 3.1.2.6), encoded by GH714_011394.
- (R)-S-Lactoylglutathione <-> Glutathione + H+, proton + Methylglyoxal in the chloroplast. (R)-S-Lactoylglutathione methylglyoxal-lyase (isomerizing) (EC 4.4.1.5), encoded by GH714_031502.
Subsystem: MetaCyc:methylglyoxal degradation VIII

- Adenosine 5-triphosphate + H+, proton + dGDP -> Adenosine 5-diphosphate + dGTP in the chloroplast. ATP:dGDP phosphotransferase (EC 2.7.4.6), encoded by GH714_023802 or lcl_JAAGAX010000005.1_prot_KAF2313454.1_2353 or lcl_JAAGAX010000014.1_prot_KAF2293220.1_352.
Subsystem: MetaCyc:guanosine deoxyribonucleotides de novo biosynthesis I

- NAD+ + CoA + 3 H+, proton + 2-Oxoadipate -> NADH + CO2, carbon dioxide + Glutaryl-CoA in the chloroplast. 2-oxoadipate dehydrogenase complex (EC 1.2.1.-), encoded by lcl_JAAGAX010000001.1_prot_KAF2324184.1_614 or lcl_JAAGAX010000001.1_prot_KAF2324802.1_841 or lcl_JAAGAX010000004.1_prot_KAF2317695.1_639 or lcl_JAAGAX010000006.1_prot_KAF2311401.1_982. Imported from aragem model, gpr from Uniprot
- 2 [FA0705] CoA 2:0 [Acetyl coenzyme A] + 4 H+, proton <-> CoA + Acetoacetyl-CoA in the chloroplast. acetyl-CoA:acetyl-CoA C-acetyltransferase (EC 2.3.1.16, 2.3.1.9), encoded by lcl_JAAGAX010000018.1_prot_KAF2284751.1_336. Evidence and GPR from Uniprot or BRENDA
Subsystem: MetaCyc:lysine degradation II

- NAD+ + CoA + 3 H+, proton + 2-Oxoadipate -> NADH + CO2, carbon dioxide + Glutaryl-CoA in the chloroplast. 2-oxoadipate dehydrogenase complex (EC 1.2.1.-), encoded by lcl_JAAGAX010000001.1_prot_KAF2324184.1_614 or lcl_JAAGAX010000001.1_prot_KAF2324802.1_841 or lcl_JAAGAX010000004.1_prot_KAF2317695.1_639 or lcl_JAAGAX010000006.1_prot_KAF2311401.1_982. Imported from aragem model, gpr from Uniprot
Subsystem: MetaCyc:lysine degradation III

- Adenosine 5-triphosphate + H+, proton + dTDP <-> Adenosine 5-diphosphate + dTTP in the chloroplast. ATP:dTDP phosphotransferase (EC 2.7.4.6), encoded by GH714_023802 or lcl_JAAGAX010000005.1_prot_KAF2313454.1_2353 or lcl_JAAGAX010000014.1_prot_KAF2293220.1_352.
- Adenosine 5-triphosphate + H+, proton + dCDP <-> Adenosine 5-diphosphate + dCTP in the chloroplast. ATP:dCDP phosphotransferase (EC 2.7.4.6), encoded by GH714_023802 or lcl_JAAGAX010000005.1_prot_KAF2313454.1_2353 or lcl_JAAGAX010000014.1_prot_KAF2293220.1_352.
Subsystem: MetaCyc:pyrimidine deoxyribonucleotide phosphorylation

- NADPH + H+, proton + Methylglyoxal -> NADP+ + Hydroxyacetone in the chloroplast. aldose reductase (methylglyoxal) (EC 1.1.1.-), encoded by lcl_JAAGAX010000008.1_prot_KAF2305308.1_1766 or lcl_JAAGAX010000009.1_prot_KAF2303044.1_1521 or lcl_JAAGAX010000009.1_prot_KAF2303046.1_1650 or lcl_JAAGAX010000010.1_prot_KAF2301147.1_2830 or lcl_JAAGAX010000015.1_prot_KAF2290460.1_412 or lcl_JAAGAX010000015.1_prot_KAF2290471.1_401 or lcl_JAAGAX010000015.1_prot_KAF2290473.1_399 or lcl_JAAGAX010000018.1_prot_KAF2285226.1_595. Imported from aragem model, gpr from Uniprot
Subsystem: MetaCyc:detoxification of reactive carbonyls in chloroplasts

- NADPH + H+, proton + Methylglyoxal -> NADP+ + Hydroxyacetone in the chloroplast. aldose reductase (methylglyoxal) (EC 1.1.1.-), encoded by lcl_JAAGAX010000008.1_prot_KAF2305308.1_1766 or lcl_JAAGAX010000009.1_prot_KAF2303044.1_1521 or lcl_JAAGAX010000009.1_prot_KAF2303046.1_1650 or lcl_JAAGAX010000010.1_prot_KAF2301147.1_2830 or lcl_JAAGAX010000015.1_prot_KAF2290460.1_412 or lcl_JAAGAX010000015.1_prot_KAF2290471.1_401 or lcl_JAAGAX010000015.1_prot_KAF2290473.1_399 or lcl_JAAGAX010000018.1_prot_KAF2285226.1_595. Imported from aragem model, gpr from Uniprot
Subsystem: MetaCyc:methylglyoxal degradation III

- H2O, water + NAD+ + 4-Aminobutyraldehyde -> NADH + H+, proton + 4-Aminobutanoate in the chloroplast. 4-aminobutanal:NAD+ 1-oxidoreductase; (EC 1.2.1.19, 1.2.1.3), encoded by lcl_JAAGAX010000006.1_prot_KAF2311401.1_982. Imported from aragem model, gpr from Uniprot
Subsystem: MetaCyc:putrescine degradation IV

- H2O, water + NAD+ + Betaine aldehyde <-> NADH + 2 H+, proton + Betaine in the chloroplast. p-cumic alcohol:NAD+ oxidoreductase (EC 1.2.1.8), encoded by lcl_JAAGAX010000006.1_prot_KAF2311401.1_982. Imported from aragem model, gpr from Uniprot
Subsystem: MetaCyc:glycine betaine biosynthesis III (plants)

- Adenosine 5-triphosphate + H+, proton + Selenate -> Diphosphate, Pyrophosphate + Adenylyl selenate in the chloroplast. ATP:selenate adenylyltransferase (EC 2.7.7.4), encoded by GH714_020312 or lcl_JAAGAX010000001.1_prot_KAF2324679.1_964 or lcl_JAAGAX010000015.1_prot_KAF2290175.1_707. Imported from aragem model, gpr from Uniprot
Subsystem: MetaCyc:selenate reduction

- 3 H+, proton + [PR0101] Isopentenyl_diphosphate + [PR010301] trans_trans-Farnesyl_diphosphate -> Diphosphate, Pyrophosphate + trans,trans,cis-Geranylgeranyl diphosphate in the chloroplast. farnesyl diphosphate:isopentenyl diphosphate farnesyl cistransferase (EC 2.5.1.-), encoded by lcl_JAAGAX010000005.1_prot_KAF2314460.1_1367 or lcl_JAAGAX010000016.1_prot_KAF2287644.1_2556 or lcl_JAAGAX010000016.1_prot_KAF2287648.1_2553 or lcl_JAAGAX010000018.1_prot_KAF2283606.1_1031. Imported from aragem model, gpr from Uniprot
Subsystem: MetaCyc:rubber biosynthesis

- 7,9,7',9'-tetracis-Lycopene -> Lycopene in the chloroplast. 7,9,7',9'-tetracis-lycopene cis-trans-isomerase (EC 5.2.1.13), encoded by GH714_037310 or lcl_JAAGAX010000016.1_prot_KAF2289586.1_448. Imported from aragem model, gpr from Uniprot
Subsystem: Carotenoid biosynthesis

- 7,9,7',9'-tetracis-Lycopene -> Lycopene in the chloroplast. 7,9,7',9'-tetracis-lycopene cis-trans-isomerase (EC 5.2.1.13), encoded by GH714_037310 or lcl_JAAGAX010000016.1_prot_KAF2289586.1_448. Imported from aragem model, gpr from Uniprot
Subsystem: MetaCyc:trans-lycopene biosynthesis II (oxygenic phototrophs and green sulfur bacteria)

- 3 H+, proton + 7 [PR0101] Isopentenyl_diphosphate + Geranyl_diphosphate -> 7 Diphosphate, Pyrophosphate + all-trans-Nonaprenyl diphosphate in the chloroplast. geranyl-diphosphate:isopentenyl-diphosphate transtransferase (adding 7 isopentenyl units) (EC 2.5.1.84), encoded by lcl_JAAGAX010000005.1_prot_KAF2314460.1_1367. Imported from aragem model, gpr from Uniprot
Subsystem: MetaCyc:nonaprenyl diphosphate biosynthesis I

- 3 H+, proton + 5 [PR0101] Isopentenyl_diphosphate + Geranylgeranyl_diphosphate -> 5 Diphosphate, Pyrophosphate + all-trans-Nonaprenyl diphosphate in the chloroplast. geranylgeranyl-diphosphate:isopentenyl-diphosphate transtransferase (adding 5 isopentenyl units; 2.5.1.85, encoded by lcl_JAAGAX010000005.1_prot_KAF2314460.1_1367 or lcl_JAAGAX010000016.1_prot_KAF2287644.1_2556 or lcl_JAAGAX010000016.1_prot_KAF2287648.1_2553.
Subsystem: MetaCyc:nonaprenyl diphosphate biosynthesis II

- 2 H+, proton + Chorismate <-> Isochorismate in the chloroplast. chorismate hydroxymutase (EC 5.4.4.2), no gene assigned.
Subsystem: MetaCyc:salicylate biosynthesis I

- 2 H+, proton + Chorismate <-> Isochorismate in the chloroplast. chorismate hydroxymutase (EC 5.4.4.2), no gene assigned.
Subsystem: MetaCyc:salicylate biosynthesis II

- 2 H+, proton + Chorismate <-> Isochorismate in the chloroplast. chorismate hydroxymutase (EC 5.4.4.2), no gene assigned.
- Isochorismate [chloroplast] -> Isochorismate [cytosol]. Isochorismate transporter, precursor for SA production, no gene assigned.
Subsystem: Salicylic acid biosynthesis

- S-Adenosylmethionine + 5-Aminoimidazole ribonucleotide <-> Formate + L-Methionine + H+, proton + 5'-Deoxyadenosine + 4-Amino-2-methyl-5-(phosphooxymethyl)pyrimidine + CO in the chloroplast. 5-amino-1-(5-phospho-D-ribosyl)imidazole formate-lyase (decarboxylating, 4-amino-2-methyl-5-phosphomethylpyrimidine-forming) (EC 4.1.99.17), encoded by GH714_027708 or GH714_035158 or lcl_JAAGAX010000006.1_prot_KAF2312588.1_180 or lcl_JAAGAX010000015.1_prot_KAF2291626.1_1933.
Subsystem: MetaCyc:4-amino-2-methyl-5-diphosphomethylpyrimidine biosynthesis I

- H2O, water + NAD+ + Glutamate <-> NADH + Ammonia + alpha-Ketoglutarate, 2-Oxoglutarate + H+, proton in the chloroplast. L-glutamate:NAD+ oxidoreductase (deaminating) (EC 1.4.1.14, 1.4.1.2, 1.4.1.3), encoded by lcl_JAAGAX010000006.1_prot_KAF2312136.1_1760. Imported from aragem model, gpr from Uniprot
Subsystem: MetaCyc:L-glutamate degradation I

- O2, oxygen + 3,4-Dihydroxy-L-phenylalanine -> 4,5-seco-Dopa in the chloroplast. 3,4-dihydroxy-L-phenylalanine:oxygen 4,5-oxidoreductase (decyclizing) (EC 1.13.11.-), encoded by lcl_JAAGAX010000005.1_prot_KAF2314480.1_1077. Imported from aragem model, gpr from Uniprot
Subsystem: Betalain biosynthesis

- S-Adenosylmethionine + 6-Geranylgeranyl-2-methylbenzene-1,4-diol <-> Adenosylhomocysteine + H+, proton + 6-Geranylgeranyl-2,3-dimethylbenzene-1,4-diol in the chloroplast. S-adenosyl-L-methionine:6-geranylgeranyl-2-methylbenzene-1,4-diol C3-methyltransferase (EC 2.1.1.295), encoded by lcl_JAAGAX010000001.1_prot_KAF2325269.1_1490 or lcl_JAAGAX010000005.1_prot_KAF2314825.1_3444.
Subsystem: MetaCyc:vitamin E biosynthesis (tocotrienols)

- NADPH + O2, oxygen + H+, proton + 1,2-Dibromoethane -> H2O, water + NADP+ + Hydrobromic acid + 2-Bromoacetaldehyde in the chloroplast. 1,2-dibromoethane,NADPH:oxygen oxidoreductase (RH-hydroxylating or -epoxidizing) (EC 1.14.14.-), encoded by lcl_JAAGAX010000016.1_prot_KAF2289831.1_170. Imported from aragem model, gpr from Uniprot
Subsystem: Metabolism of xenobiotics by cytochrome P450

- S-Adenosylmethionine + 24-Methylenelophenol -> Adenosylhomocysteine + H+, proton + 24-Ethylidenelophenol in the chloroplast. S-adenosyl-L-methionine:24-methylenelophenol C-methyltransferase (EC 2.1.1.143), encoded by lcl_JAAGAX010000001.1_prot_KAF2324736.1_907 or lcl_JAAGAX010000002.1_prot_KAF2323809.1_1363 or lcl_JAAGAX010000011.1_prot_KAF2298009.1_101. Evidence and GPR from Uniprot or BRENDA
Subsystem: MetaCyc:phytosterol biosynthesis (plants)

- 2 [FA0705] CoA 2:0 [Acetyl coenzyme A] + 4 H+, proton <-> CoA + Acetoacetyl-CoA in the chloroplast. acetyl-CoA:acetyl-CoA C-acetyltransferase (EC 2.3.1.16, 2.3.1.9), encoded by lcl_JAAGAX010000018.1_prot_KAF2284751.1_336. Evidence and GPR from Uniprot or BRENDA
Subsystem: Benzoate degradation

- alpha-Ketoglutarate, 2-Oxoglutarate + L-Ornithine + H+, proton <-> Glutamate + L-glutamic in the chloroplast. L-ornithine:2-oxo-acid aminotransferase (EC 2.6.1.13), no gene assigned. Evidence and GPR from Uniprot or BRENDA
Subsystem: MetaCyc:L-arginine degradation I (arginase pathway)

- UDP-Glucose + Zeatin -> Uridine diphosphate + H+, proton + O-beta-D-Glucosylzeatin in the chloroplast. UDPglucose:zeatin O-beta-D-glucosyltransferase (EC 2.4.1.203), encoded by lcl_JAAGAX010000005.1_prot_KAF2313041.1_2871. Evidence and GPR from Uniprot or BRENDA
- UDP-Glucose + cis-Zeatin -> Uridine diphosphate + H+, proton + O-beta-D-Glucopyranosyl-cis-zeatin in the chloroplast. UDP-glucose:cis-zeatin O-beta-D-glucosyltransferase (EC 2.4.1.215), encoded by lcl_JAAGAX010000005.1_prot_KAF2313041.1_2871. Evidence and GPR from Uniprot or BRENDA
Subsystem: Zeatin biosynthesis

- NADPH + H+, proton + 2-Dehydropantoate -> NADP+ + (R)-Pantoate in the chloroplast. (R)-pantoate:NADP+ 2-oxidoreductase (EC 1.1.1.169), encoded by lcl_JAAGAX010000008.1_prot_KAF2305778.1_1447. Evidence and GPR from Uniprot or BRENDA
- Adenosine 5-triphosphate + beta-Alanine + (R)-Pantoate -> Diphosphate, Pyrophosphate + Adenosine 5-monophosphate + H+, proton + Pantothenate in the chloroplast. (R)-pantoate:beta-alanine ligase (AMP-forming) (EC 6.3.2.1), encoded by Potri.002G240800. Evidence and GPR from Uniprot or BRENDA
Subsystem: MetaCyc:phosphopantothenate biosynthesis I

- L-Dopachrome -> 5,6-Dihydroxyindole-2-carboxylate in the chloroplast. L-dopachrome delta7-delta2-isomerase (EC 5.3.3.12), encoded by lcl_JAAGAX010000016.1_prot_KAF2288462.1_1522. Evidence and GPR from Uniprot or BRENDA
Subsystem: MetaCyc:eumelanin biosynthesis

- NAD+ + 3,6-Dichloro-cis-1,2-dihydroxycyclohexa-3,5-diene -> NADH + H+, proton + 3,6-Dichlorocatechol in the chloroplast. 3,6-dichloro-cis-1,2-dihydroxycyclohexa-3,5-diene:NAD+ oxidoreductase (EC 1.3.1.119), encoded by lcl_JAAGAX010000015.1_prot_KAF2290175.1_707. Evidence and GPR from Uniprot or BRENDA
- NADPH + O2, oxygen + H+, proton + 2,4-Dichlorophenol -> H2O, water + NADP+ + 3,5-Dichlorocatechol in the chloroplast. 2,4-dichlorophenol,NADPH:oxygen oxidoreductase(6-hydroxylating) (EC 1.14.13.20), encoded by Potri.008G178400. Evidence and GPR from Uniprot or BRENDA
Subsystem: Degradation of aromatic compounds

- UDP-Glucose + cis-Zeatin -> Uridine diphosphate + H+, proton + O-beta-D-Glucopyranosyl-cis-zeatin in the chloroplast. UDP-glucose:cis-zeatin O-beta-D-glucosyltransferase (EC 2.4.1.215), encoded by lcl_JAAGAX010000005.1_prot_KAF2313041.1_2871. Evidence and GPR from Uniprot or BRENDA
Subsystem: MetaCyc:cytokinin-O-glucosides biosynthesis

- 3 H+, proton + 3 [PR0101] Isopentenyl_diphosphate + [PR010301] trans_trans-Farnesyl_diphosphate -> 3 Diphosphate, Pyrophosphate + all-trans-Hexaprenyl diphosphate in the chloroplast. (2E,6E)-farnesyl-diphosphate:isopentenyl-diphosphate farnesyltranstransferase (adding 3 isopentenyl units) (EC 2.5.1.83), encoded by lcl_JAAGAX010000005.1_prot_KAF2314460.1_1367 or lcl_JAAGAX010000016.1_prot_KAF2287644.1_2556 or lcl_JAAGAX010000016.1_prot_KAF2287648.1_2553. Evidence and GPR from Uniprot or BRENDA
Subsystem: MetaCyc:hexaprenyl diphosphate biosynthesis

- 3 H+, proton + 4 [PR0101] Isopentenyl_diphosphate + [PR010301] trans_trans-Farnesyl_diphosphate -> 4 Diphosphate, Pyrophosphate + all-trans-Heptaprenyl diphosphate in the chloroplast. (2E,6E)-farnesyl-diphosphate:isopentenyl-diphosphate farnesyltranstransferase (adding 4 isopentenyl units) (EC 2.5.1.30), encoded by lcl_JAAGAX010000005.1_prot_KAF2314460.1_1367 or lcl_JAAGAX010000016.1_prot_KAF2287644.1_2556 or lcl_JAAGAX010000016.1_prot_KAF2287648.1_2553. Evidence and GPR from Uniprot or BRENDA
Subsystem: MetaCyc:heptaprenyl diphosphate biosynthesis

- 2-Phosphinomethylmalate -> 3-Phosphinomethylmalate in the chloroplast. 2-phosphinomethylmalate hydro-lyase [3-phosphinomethylmalate-forming]; (EC 4.2.1.166), encoded by lcl_JAAGAX010000006.1_prot_KAF2312456.1_358. Evidence and GPR from Uniprot or BRENDA
- H2O, water + alpha-D-Ribose 1,2-cyclic phosphate 5-phosphate -> D-Ribose 1,5-bisphosphate in the chloroplast. 5-phospho-alpha-D-ribose 1,2-cyclic phosphate 2-phosphohydrolase (alpha-D-ribose 1,5-bisphosphate-forming) (EC 3.1.4.55), encoded by Potri.003G040200 or Potri.011G081600 or Potri.003G036800. Evidence and GPR from Uniprot or BRENDA
Subsystem: Phosphonate and phosphinate metabolism